# Cardiolipin Biosynthesis CL(i-12:0/a-15:0/a-17:0/i-14:0) (SMP0049829, PW050737)

Organism: Homo sapiens
Category: Disease

## Steps
1. NADH + Dihydroxyacetone phosphate + Hydrogen Ion => NAD + Glycerol 3-phosphate; enzyme: Glycerol-3-phosphate dehydrogenase [NAD(+)], cytoplasmic (GPD1)
2. Isododecanoyl-CoA + Glycerol 3-phosphate => Coenzyme A + LPA(i-12:0/0:0); enzyme: Glycerol-3-phosphate acyltransferase 1, mitochondrial (GPAM)
3. LPA(i-12:0/0:0) + Anteisopentadecanoyl-CoA => Coenzyme A + PA(i-12:0/a-15:0); enzyme: 1-acyl-sn-glycerol-3-phosphate acyltransferase epsilon (AGPAT5)
4. Cytidine triphosphate + PA(i-12:0/a-15:0) => CDP-DG(i-12:0/a-15:0) + Pyrophosphate; enzyme: Phosphatidate cytidylyltransferase 2 (CDS2); EC 2.7.7.41
5. CDP-DG(i-12:0/a-15:0) + Glycerol 3-phosphate => Cytidine monophosphate + PGP(i-12:0/a-15:0); enzyme: CDP-diacylglycerol--glycerol-3-phosphate 3-phosphatidyltransferase, mitochondrial (PGS1); EC 2.7.8.5
6. Water + PGP(i-12:0/a-15:0) => PG(i-12:0/a-15:0) + Phosphate; enzyme: Phosphatidylglycerophosphatase and protein-tyrosine phosphatase 1 (PTPMT1)
7. CDP-DG(a-17:0/i-14:0) + PG(i-12:0/a-15:0) => Cytidine monophosphate + CL(i-12:0/a-15:0/a-17:0/i-14:0); enzyme: Cardiolipin synthase (CRLS1)

## Linked pathways
Glycolysis via Dihydroxyacetone phosphate

## Proteins
Phosphatidate cytidylyltransferase 2 (CDS2, O95674); Cardiolipin synthase (CRLS1, Q9UJA2); CDP-diacylglycerol--glycerol-3-phosphate 3-phosphatidyltransferase, mitochondrial (PGS1, Q32NB8); Glycerol-3-phosphate acyltransferase 1, mitochondrial (GPAM, Q9HCL2); Glycerol-3-phosphate dehydrogenase [NAD(+)], cytoplasmic (GPD1, P21695); Phosphatidylglycerophosphatase and protein-tyrosine phosphatase 1 (PTPMT1, Q8WUK0); 1-acyl-sn-glycerol-3-phosphate acyltransferase epsilon (AGPAT5, Q9NUQ2)

## Metabolites
Anteisopentadecanoyl-CoA; CDP-DG(a-17:0/i-14:0); CDP-DG(i-12:0/a-15:0); CL(i-12:0/a-15:0/a-17:0/i-14:0); Coenzyme A; Cytidine monophosphate; Cytidine triphosphate; Dihydroxyacetone phosphate; Glycerol 3-phosphate; Hydrogen Ion; Isododecanoyl-CoA; LPA(i-12:0/0:0); NAD; NADH; PA(i-12:0/a-15:0); PG(i-12:0/a-15:0); PGP(i-12:0/a-15:0); Phosphate; Pyrophosphate; Water

## Description
Cardiolipin (CL) is an important component of the inner mitochondrial membrane where it constitutes about 20% of the total lipid composition. It is essential for the optimal function of numerous enzymes that are involved in mitochondrial energy metabolism. (Wikipedia) Cardiolipin biosynthesis occurs mainly in the mitochondria, but there also exists an alternative synthesis route for CDP-diacylglycerol that takes place in the endoplasmic reticulum. This second route may supplement this pathway. All membrane-localized enzymes are coloured dark green in the image. First, dihydroxyacetone phosphate (or glycerone phosphate) from glycolysis is used by the cytosolic enzyme glycerol-3-phosphate dehydrogenase [NAD(+)] to synthesize sn-glycerol 3-phosphate. Second, the mitochondrial outer membrane enzyme glycerol-3-phosphate acyltransferase esterifies an acyl-group to the sn-1 position of sn-glycerol 3-phosphate to form 1-acyl-sn-glycerol 3-phosphate (lysophosphatidic acid or LPA). Third, the enzyme 1-acyl-sn-glycerol-3-phosphate acyltransferase converts LPA into phosphatidic acid (PA or 1,2-diacyl-sn-glycerol 3-phosphate) by esterifying an acyl-group to the sn-2 position of the glycerol backbone. PA is then transferred to the inner mitochondrial membrane to continue cardiolipin synthesis. Fourth, magnesium-dependent phosphatidate cytidylyltransferase catalyzes the conversion of PA into CDP-diacylglycerol. Fifth, CDP-diacylglycerol--glycerol-3-phosphate 3-phosphatidyltransferase synthesizes phosphatidylglycerophosphate (PGP). Sixth, phosphatidylglycerophosphatase and protein-tyrosine phosphatase dephosphorylates PGP to form phosphatidylglycerol (PG). Last, cardiolipin synthase catalyzes the synthesis of cardiolipin by transferring a phosphatidyl group from a second CDP-diacylglycerol to PG. It requires a divalent metal cation cofactor. Newly synthesized cardiolipins undergo remodeling, a process carried out by the enzyme tafazzin. A mutated tafazzin gene disrupts this post-synthetic remodeling and causes Barth syndrome (BTHS), an X-linked human disease (PMID: 16973164). BTHS patients seem to lack acyl specificity and consequently, many potential cardiolipin species can exist (PMID: 16226238).

## References
PMID 16678169, PMID 21173190, PMID 22409430, PMID 18238778, PMID 16460752, PMID 24549054, PMID 7772607, PMID 14702039, PMID 17974005